Phenylacetyl-CoA pathway in Pseudomonas putida KT2440
Subsystem of MD1_refined (SystemsBioinformatics/pub-data), a genome-scale metabolic model of Pseudomonas putida KT2440. It holds 6 reactions and 13 genes.

- Phenylacetic acid [extracellular space] ⇌ Phenylacetic acid [periplasm]. Phenylacetic acid transport via outer membrane porin, encoded by PP_3271.
- Sodium [periplasm] + Phenylacetic acid [periplasm] ⇌ Sodium [cytosol] + Phenylacetic acid [cytosol]. Phenylacetic acid transport via sodium symport MSF, encoded by PP_3272.
- ATP + Coenzyme A + Phenylacetic acid ⇌ AMP + Phenylacetyl-CoA + Diphosphate in the cytosol. Phenylacetate-CoA ligase (EC 6.2.1.30), encoded by PP_3279.
- Hydrogen + O2 + Phenylacetyl-CoA → 1,2-Dihydroxy-1,2-dihydrophenylacetyl-CoA in the cytosol. Phenylacetyl-CoA oxygenase/reductase, encoded by PP_3278 and PP_3276 and PP_3277 and PP_3274 and PP_3275.
- 1,2-Dihydroxy-1,2-dihydrophenylacetyl-CoA + Coenzyme A + 2 H2O → (3S)-3-Hydroxyadipyl-CoA + Acetyl-CoA + Hydrogen + H+ in the cytosol. 1,2-Dihydroxy-1,2-dihydrophenylacetyl-CoA Hydratase/Isomerase/Ketothiolase complex, encoded by PP_3283 and PP_3270 and PP_3280.
- (3S)-3-Hydroxyadipyl-CoA → Hydrogen + 3-Oxoadipyl-CoA in the cytosol. 3-hydroxyadipyl-CoA dehydrogenase, encoded by PP_3282 and PP_3284.